Peptidoglycan biosynthesis in Oceanobacillus iheyensis (strain DSM 14371 / JCM 11309 / KCTC 3954 / HTE831)
Subsystem of Path2Models BMID000000140935, a genome-scale metabolic model of Oceanobacillus iheyensis (strain DSM 14371 / JCM 11309 / KCTC 3954 / HTE831). It holds 15 reactions and 24 genes.
The model assigns no subsystems; reactions are grouped by the KEGG pathway of their KEGG reaction, so a group may be only a fragment of its pathway. Arrows are two-way because the pipeline did not curate directions.

- H(+) + UDP-N-acetylmuramoyl-L-alanyl-D-glutamyl-6-carboxy-L-lysyl-D-alanyl-D-alanine + ADP + phosphate <-> UDP-N-acetylmuramoyl-L-alanyl-D-gamma-glutamyl-meso-2,6-diaminoheptanedioate(4-) + ATP + D-alanyl-D-alanine in the intracellular. UDP-N-acetylmuramoyl-L-alanyl-D-glutamyl-meso-2,6-diaminoheptanedioate:D-alanyl-D-alanine ligase(ADP-forming) (EC 6.3.2.10, 6.3.2.15), encoded by OB1467 or MetaCyc_GI2A_1545_MONOMER. KEGG R04617.
- H(+) + D-alanyl-D-alanine + ADP + phosphate <-> 2 D-alanine zwitterion + ATP in the intracellular. D-alanine:D-alanine ligase (ADP-forming) (EC 6.3.2.4), encoded by OB1306 or MetaCyc_GI2A_1386_MONOMER. KEGG R01150.
- H(+) + ADP + UDP-N-acetyl-alpha-D-muramoyl-L-alanyl-gamma-D-glutamyl-L-lysyl-D-alanyl-D-alanine + phosphate <-> ATP + D-alanyl-D-alanine + UDP-N-acetylmuramoyl-L-alanyl-D-gamma-glutamyl-L-lysine(3-) in the intracellular. UDP-N-acetylmuramoyl-L-alanyl-D-glutamyl-L-lysine:alanyl-D-alanine ligase (ADP-forming) (EC 6.3.2.10), encoded by OB1467. KEGG R04573.
- H(+) + ADP + UDP-N-acetylmuramoyl-L-alanyl-D-gamma-glutamyl-L-lysine(3-) + phosphate <-> ATP + L-lysinium(1+) + UDP-N-acetylmuramoyl-L-alanyl-D-glutamate(4-) in the intracellular. UDP-N-acetylmuramoyl-L-alanyl-D-glutamate:L-lysine gamma-ligase (ADP-forming) (EC 6.3.2.7), encoded by MetaCyc_GI2A_1544_MONOMER. KEGG R02786.
- H(+) + UDP-N-acetylmuramoyl-L-alanyl-D-gamma-glutamyl-meso-2,6-diaminoheptanedioate(4-) + ADP + phosphate <-> ATP + meso-2,6-diaminopimelic acid dizwitterion + UDP-N-acetylmuramoyl-L-alanyl-D-glutamate(4-) in the intracellular. UDP-N-acetylmuramoyl-L-alanyl-D-glutamate:(L)-meso-2,6-diaminoheptanedioate gamma-ligase (ADP-forming) (EC 6.3.2.13), encoded by OB1466 or OB1998 or MetaCyc_GI2A_1544_MONOMER or MetaCyc_GI2A_2079_MONOMER. KEGG R02788.
- H(+) + ADP + phosphate + UDP-N-acetylmuramoyl-L-alanyl-D-glutamate(4-) <-> UDP-N-acetylmuramoyl-L-alaninate(3-) + ATP + D-glutamate in the intracellular. UDP-N-acetylmuramoyl-L-alanine:D-glutamate ligase(ADP-forming) (EC 6.3.2.9), encoded by OB1469 or MetaCyc_GI2A_1547_MONOMER. KEGG R02783.
- H(+) + UDP-N-acetylmuramoyl-L-alaninate(3-) + ADP + phosphate <-> ATP + L-alanine zwitterion + UDP-N-acetyl-alpha-D-muramate in the intracellular. UDP-N-acetylmuramate:L-alanine ligase (ADP-forming) (EC 6.3.2.8), encoded by OB2231 or MetaCyc_GI2A_2312_MONOMER. KEGG R03193.
- H(+) + NADH(2-) + UDP-N-acetyl-3-O-(1-carboxylatovinyl)-alpha-D-glucosamine <-> UDP-N-acetyl-alpha-D-muramate + NAD(+) in the intracellular. UDP-N-acetylmuramate:NADP+ oxidoreductase (EC 1.1.1.158), encoded by OB0556. KEGG R03191.
- H(+) + UDP-N-acetyl-3-O-(1-carboxylatovinyl)-alpha-D-glucosamine + NADPH <-> NADP(+) + UDP-N-acetyl-alpha-D-muramate in the intracellular. UDP-N-acetylmuramate:NADP+ oxidoreductase (EC 1.1.1.158), encoded by OB0556 or MetaCyc_GI2A_601_MONOMER. KEGG R03192.
- H2O + Undecaprenyl diphosphate <-> H(+) + ditrans,octacis-undecaprenyl phosphate + phosphate in the intracellular. undecaprenyl-diphosphate phosphohydrolase (EC 3.6.1.27), encoded by OB1199 or MetaCyc_GI2A_1273_MONOMER. KEGG R05627.
- undecaprenyldiphosphonato-N-acetylmuramoyl-L-alanyl-D-gamma-glutamyl-L-lysyl-D-alanyl-D-alanine + UMP(2-) <-> UDP-N-acetyl-alpha-D-muramoyl-L-alanyl-gamma-D-glutamyl-L-lysyl-D-alanyl-D-alanine + ditrans,octacis-undecaprenyl phosphate in the intracellular. UDPMurAc(oyl-L-Ala-D-gamma-Glu-L-Lys-D-Ala-D-Ala):undecaprenyl-phosphate phospho-N-acetylmuramoyl-pentapeptide-transferase (EC 2.7.8.13), encoded by OB1468. KEGG R05629.
- UDP-N-acetylmuramoyl-L-alanyl-D-glutamyl-6-carboxy-L-lysyl-D-alanyl-D-alanine + ditrans,octacis-undecaprenyl phosphate <-> N-acetylmuramoyl-L-alanyl-D-glutamyl-meso-2,6-diaminopimelyl-D-alanyl-D-alanine-diphosphoundecaprenol + UMP(2-) in the intracellular. UDP-N-acetylmuramoyl-L-alanyl-gamma-D-glutamyl-meso-2,6-diaminopimeloyl-D-alanyl-D-alanine:undecaprenyl-phosphate phospho-N-acetylmuramoyl-pentapeptide-transferase (EC 2.7.8.13), encoded by OB1468 or MetaCyc_GI2A_1546_MONOMER. KEGG R05630.
- H(+) + N-acetylmuramoyl-L-alanyl-D-glutamyl-meso-2,6-diaminopimelyl-D-alanyl-D-alanine-diphosphoundecaprenyl-N-acetylglucosamine + UDP <-> N-acetylmuramoyl-L-alanyl-D-glutamyl-meso-2,6-diaminopimelyl-D-alanyl-D-alanine-diphosphoundecaprenol + UDP-N-acetyl-alpha-D-glucosamine(2-) in the intracellular. UDP-N-acetyl-D-glucosamine:undecaprenyl-diphospho-N-acetylmuramoyl-L-alanyl-gamma-D-glutamyl-meso-2,6-diaminopimeloyl-D-alanyl-D-alanine 4-beta-N-acetylglucosaminlytransferase (EC 2.4.1.227), encoded by OB1093 or MetaCyc_GI2A_1169_MONOMER. KEGG R05032, R06174.
- UDP-N-acetyl-alpha-D-glucosamine(2-) + phosphoenolpyruvate <-> UDP-N-acetyl-3-O-(1-carboxylatovinyl)-alpha-D-glucosamine + phosphate in the intracellular. Phosphoenolpyruvate:UDP-N-acetyl-D-glucosamine 1-carboxyvinyl-transferase (EC 2.5.1.7), encoded by OB2972 or OB3003 or MetaCyc_GI2A_3062_MONOMER or MetaCyc_GI2A_3092_MONOMER. KEGG R00660.
- H(+) + undecaprenyldiphosphonato-N-acetyl-(N-acetylglucosaminyl)muramoyl-L-alanyl-gamma-D-glutamyl-L-lysyl-D-alanyl-D-alanine + UDP <-> undecaprenyldiphosphonato-N-acetylmuramoyl-L-alanyl-D-gamma-glutamyl-L-lysyl-D-alanyl-D-alanine + UDP-N-acetyl-alpha-D-glucosamine(2-) in the intracellular. UDP-N-acetyl-D-glucosamine:N-acetyl-alpha-D-muramyl(oyl-L-Ala-gamma-D-Glu-L-Lys-D-Ala-D-Ala)-diphosphoundecaprenol 4-beta-N-acetylglucosaminlytransferase (EC 2.4.1.227), encoded by OB1093 or MetaCyc_GI2A_1169_MONOMER. KEGG R05662, R06173.

Genes: OB1467, MetaCyc_GI2A_1545_MONOMER, OB1466, OB1998, MetaCyc_GI2A_1544_MONOMER, MetaCyc_GI2A_2079_MONOMER, OB2231, MetaCyc_GI2A_2312_MONOMER, OB1469, MetaCyc_GI2A_1547_MONOMER, OB1306, MetaCyc_GI2A_1386_MONOMER, OB2972, OB3003, MetaCyc_GI2A_3062_MONOMER, MetaCyc_GI2A_3092_MONOMER, OB0556, MetaCyc_GI2A_601_MONOMER, OB1199, MetaCyc_GI2A_1273_MONOMER, OB1093, MetaCyc_GI2A_1169_MONOMER, OB1468, MetaCyc_GI2A_1546_MONOMER